gapseq_com (YunliEricHsieh/IMIC): putrescine degradation V
Organism: an organism or community that the file does not name
4 reactions and 9 genes.
The model file names no subsystems; reactions are grouped by the subsystem or pathway that their identifiers have in BiGG, VMH, KEGG or MetaCyc, so a group may be only a fragment of its pathway.

1. 3-aminopropanal:NAD+ oxidoreductase (MNXR152952_c8)
   2 H+-c0 + NADH-c0 + beta-Alanine-c0 => 3-Aminopropanal-c0 + NAD-c0 + H2O-c0  (c 8)
   Genes: HLX50_07795

2. 3-aminopropanal:NAD+ oxidoreductase (MNXR152952_c8_r)
   3-Aminopropanal-c0 + NAD-c0 + H2O-c0 => 2 H+-c0 + NADH-c0 + beta-Alanine-c0  (c 8)
   Genes: HLX50_15205 and HLX50_21835

3. 4-aminobutanal:NAD+ 1-oxidoreductase (MNXR95191_c8)
   4-Aminobutanal-c0 + NAD-c0 + H2O-c0 => 2 H+-c0 + NADH-c0 + GABA-c0  (c 8)
   Genes: HLX50_20170

4. 1-pyrroline dehydrogenase (MNXR114986_c8)
   1-Pyrroline-c0 + NAD-c0 + 2 H2O-c0 => 2 H+-c0 + NADH-c0 + GABA-c0  (c 8)
   Genes: HLX50_05355 or HLX50_09775 or HLX50_10420 or HLX50_18945 or HLX50_19225

Genes: HLX50_07795, HLX50_20170, HLX50_05355, HLX50_09775, HLX50_10420, HLX50_18945, HLX50_19225, HLX50_15205, HLX50_21835